One subsystem of Path2Models BMID000000142658, a genome-scale metabolic model of Rhodanobacter sp. 2APBS1: 5 reactions and 5 genes.
The model assigns no subsystems; reactions are grouped by the KEGG pathway of their KEGG reaction, so a group may be only a fragment of its pathway. Arrows are two-way because the pipeline did not curate directions.

- H(+) + 4-maleylacetoacetate ⇌ homogentisate + dioxygen in the intracellular. Homogentisate:oxygen 1,2-oxidoreductase (decyclizing) (EC 1.13.11.5), encoded by R2APBS1_0537. KEGG R02519.
- H2O + 4-fumarylacetoacetate(2-) ⇌ H(+) + acetoacetate + fumarate(2-) in the intracellular. 4-fumarylacetoacetate fumarylhydrolase (EC 3.7.1.2), encoded by R2APBS1_0538. KEGG R01364.
- H(+) + H2O + 2-phenylacetamide ⇌ H(+) + NH4(+) + phenylacetate in the intracellular. 2-phenylacetamide amidohydrolase (EC 3.5.1.4), encoded by R2APBS1_1007. KEGG R02540.
- H2O + acrylamide ⇌ acrylate + NH4(+) in the intracellular. R05551 (EC 3.5.1.4, 3.5.1.49), encoded by R2APBS1_1007. KEGG R05551.
- acetate + acryloyl-CoA(4-) ⇌ acrylate + acetyl-CoA(4-) in the intracellular. R05509 (EC 2.8.3.12), encoded by R2APBS1_0796 or R2APBS1_0797. KEGG R05509.

Subsystem: Styrene degradation